Transport in an organism or community that the file does not name
Subsystem of Model Exported from COBRA Toolbox (jensenlab/BacterAI), a genome-scale metabolic model of an organism or community that the file does not name. It holds 111 reactions and 123 genes.
The model file names no subsystems; reactions are grouped by the subsystem or pathway that their identifiers have in BiGG, VMH, KEGG or MetaCyc, so a group may be only a fragment of its pathway.

1. lcts_PTS_trans, EC 2.7.1.207
   Lactose [extracellular space] + Protein N-pros-phosphohistidine [cytosol] => Protein histidine [cytosol] + Lactose-6-phosphate [cytosol]
   Genes: SMU_1491 and SMU_1492

2. fru_PTS_trans, EC 2.7.1.202
   D-Fructose [extracellular space] + Protein N-pros-phosphohistidine [cytosol] => Protein histidine [cytosol] + D-fructose-1-phosphate [cytosol]
   Genes: (SMU_114 and SMU_115) or SMU_872

3. tre_PTS_trans, EC 2.7.1.201
   Trehalose [extracellular space] + Protein N-pros-phosphohistidine [cytosol] => Protein histidine [cytosol] + Trehalose 6-phosphate [cytosol]
   Genes: SMU_2038

4. ascb_PTS_trans, EC 2.7.1.194
   L-Ascorbate [extracellular space] + Protein N-pros-phosphohistidine [cytosol] => Protein histidine [cytosol] + L-Ascorbate 6-phosphate [cytosol]
   Genes: SMU_270 and SMU_271 and SMU_272

5. glc_PTS_trans, EC 2.7.1.199
   D-Glucose [extracellular space] + Protein N-pros-phosphohistidine [cytosol] => D-glucose-6-phosphate [cytosol] + Protein histidine [cytosol]
   Genes: SMU_2047

6. malt_PTS_trans, EC 2.7.1.208
   Maltose [extracellular space] + Protein N-pros-phosphohistidine [cytosol] => Protein histidine [cytosol] + maltose-6-phosphate [cytosol]
   Genes: SMU_2047

7. cellb_PTS_trans, EC 2.7.1.205
   Cellobiose [extracellular space] + Protein N-pros-phosphohistidine [cytosol] => Protein histidine [cytosol] + cellobiose 6-phoshate [cytosol]
   Genes: SMU_1596 and SMU_1598 and SMU_1600

8. sbt_PTS_trans, EC 2.7.1.198
   Sorbitol [extracellular space] + Protein N-pros-phosphohistidine [cytosol] => Protein histidine [cytosol] + Sorbitol 6-phosphate [cytosol]
   Genes: SMU_311 and SMU_312 and SMU_313

9. mnl_PTS_trans, EC 2.7.1.197
   D-Mannitol [extracellular space] + Protein N-pros-phosphohistidine [cytosol] => Protein histidine [cytosol] + D-mannitol-1-phosphate [cytosol]
   Genes: SMU_1183 and SMU_1185

10. man_PTS_trans, EC 2.7.1.191
   D-Mannose [extracellular space] + Protein N-pros-phosphohistidine [cytosol] => D-mannose-6-phosphate [cytosol] + Protein histidine [cytosol]
   Genes: (SMU_100 and SMU_101 and SMU_102 and SMU_103) or (SMU_1877 and SMU_1878 and SMU_1879)

11. sucr_PTS_trans, EC 2.7.1.211
   Sucrose [extracellular space] + Protein N-pros-phosphohistidine [cytosol] => Protein histidine [cytosol] + 6-Phosphosucrose [cytosol]
   Genes: SMU_1841

12. salcn_PTS_trans, EC 2.7.1.-
   Salicin [extracellular space] + Protein N-pros-phosphohistidine [cytosol] => Protein histidine [cytosol] + Salicin 6-phosphate [cytosol]
   Genes: SMU_980

13. arbt_PTS_trans, EC 2.7.1.-
   Protein N-pros-phosphohistidine [cytosol] + Arbutin [extracellular space] => Protein histidine [cytosol] + Arbutin 6-phosphate [cytosol]
   Genes: SMU_980

14. acgam_PTS_trans, EC 2.7.1.193
   N-Acetyl-D-glucosamine [extracellular space] + Protein N-pros-phosphohistidine [cytosol] => N-Acetyl-D-glucosamine 6-phosphate [cytosol] + Protein histidine [cytosol]
   Genes: SMU_1957 and SMU_1958c and SMU_1960c and SMU_1961c

15. glc_ABC_trans
   H2O [cytosol] + ATP [cytosol] + D-Glucose [extracellular space] => ADP [cytosol] + Phosphate [cytosol] + D-Glucose [cytosol] + H+ [cytosol]

16. fru_ABC_trans
   H2O [cytosol] + ATP [cytosol] + D-Fructose [extracellular space] => ADP [cytosol] + Phosphate [cytosol] + H+ [cytosol] + D-Fructose [cytosol]

17. gal_ABC_trans
   H2O [cytosol] + ATP [cytosol] + Galactose [extracellular space] => ADP [cytosol] + Phosphate [cytosol] + H+ [cytosol] + Galactose [cytosol]
   Genes: SMU_1568 and SMU_1569 and SMU_1570 and SMU_1571

18. frun_ABC_trans
   H2O [cytosol] + ATP [cytosol] + Fructan [extracellular space] => ADP [cytosol] + Phosphate [cytosol] + H+ [cytosol] + Fructan [cytosol]

19. sucr_ABC_trans
   H2O [cytosol] + ATP [cytosol] + Sucrose [extracellular space] => ADP [cytosol] + Phosphate [cytosol] + H+ [cytosol] + Sucrose [cytosol]
   Genes: SMU_878 and SMU_879 and SMU_880 and SMU_882

20. ggl_ABC_trans
   H2O [cytosol] + ATP [cytosol] + Galactosylglycerol [extracellular space] => ADP [cytosol] + Phosphate [cytosol] + H+ [cytosol] + Galactosylglycerol [cytosol]

21. gali_ABC_trans
   H2O [cytosol] + ATP [cytosol] + Galactinol [extracellular space] => ADP [cytosol] + Phosphate [cytosol] + H+ [cytosol] + Galactinol [cytosol]

22. epm_ABC_trans
   H2O [cytosol] + ATP [cytosol] + Epimelibiose [extracellular space] => ADP [cytosol] + Phosphate [cytosol] + H+ [cytosol] + Epimelibiose [cytosol]

23. melt_ABC_trans
   H2O [cytosol] + ATP [cytosol] + Melibiitol [extracellular space] => ADP [cytosol] + Phosphate [cytosol] + H+ [cytosol] + Melibiitol [cytosol]

24. melib_ABC_trans
   H2O [cytosol] + ATP [cytosol] + Melibiose [extracellular space] => ADP [cytosol] + Phosphate [cytosol] + H+ [cytosol] + Melibiose [cytosol]
   Genes: SMU_878 and SMU_879 and SMU_880 and SMU_882

25. raffin_ABC_trans
   H2O [cytosol] + ATP [cytosol] + Raffinose [extracellular space] => ADP [cytosol] + Phosphate [cytosol] + H+ [cytosol] + Raffinose [cytosol]
   Genes: SMU_878 and SMU_879 and SMU_880 and SMU_882

26. maltd_ABC_trans
   H2O [cytosol] + ATP [cytosol] + Maltodextrin [extracellular space] => ADP [cytosol] + Phosphate [cytosol] + H+ [cytosol] + Maltodextrin [cytosol]
   Genes: SMU_1568 and SMU_1569 and SMU_1570 and SMU_1571

27. stchs_ABC_trans
   H2O [cytosol] + ATP [cytosol] + Stachyose [extracellular space] => ADP [cytosol] + Phosphate [cytosol] + H+ [cytosol] + Stachyose [cytosol]
   Genes: SMU_878 and SMU_879 and SMU_880 and SMU_882

28. mal_symport_trans
   H+ [extracellular space] + L-Malate | (S)-Malate [extracellular space] => H+ [cytosol] + L-Malate | (S)-Malate [cytosol]
   Genes: SMU_138

29. cit_symport_trans
   H+ [extracellular space] + Citrate [extracellular space] => H+ [cytosol] + Citrate [cytosol]
   Genes: SMU_1013c

30. succ_trans
   Succinate [extracellular space] <=> Succinate [cytosol]

31. glyc_trans
   Glycerol [extracellular space] <=> Glycerol [cytosol]
   Genes: SMU_396

32. glycerate_trans
   D-Glycerate [extracellular space] => D-Glycerate [cytosol]
   Genes: SMU_1286c

33. g3pc_ABC_trans
   H2O [cytosol] + ATP [cytosol] + Glycerophosphocholine [extracellular space] => ADP [cytosol] + Phosphate [cytosol] + H+ [cytosol] + Glycerophosphocholine [cytosol]

34. g3p3_ABC_trans
   H2O [cytosol] + ATP [cytosol] + Glycerophosphoethanolamine [extracellular space] => ADP [cytosol] + Phosphate [cytosol] + H+ [cytosol] + Glycerophosphoethanolamine [cytosol]

35. cysi_ABC_trans
   H2O [cytosol] + ATP [cytosol] + L-Cystine [extracellular space] => ADP [cytosol] + Phosphate [cytosol] + H+ [cytosol] + L-Cystine [cytosol]
   Genes: (SMU_1216c and SMU_1217c) or (SMU_933 and SMU_934 and SMU_935 and SMU_936)

36. ala_ABC_trans
   H2O [cytosol] + ATP [cytosol] + L-Alanine [extracellular space] => ADP [cytosol] + Phosphate [cytosol] + L-Alanine [cytosol] + H+ [cytosol]

37. arg_ABC_trans
   H2O [cytosol] + ATP [cytosol] + L-Arginine [extracellular space] => ADP [cytosol] + Phosphate [cytosol] + L-Arginine [cytosol] + H+ [cytosol]

38. asp_ABC_trans
   H2O [cytosol] + ATP [cytosol] + L-Aspartate [extracellular space] => ADP [cytosol] + Phosphate [cytosol] + L-Aspartate [cytosol] + H+ [cytosol]
   Genes: SMU_1519 and SMU_1520 and SMU_1521 and SMU_1522

39. asn_ABC_trans
   H2O [cytosol] + ATP [cytosol] + L-Asparagine [extracellular space] => ADP [cytosol] + Phosphate [cytosol] + H+ [cytosol] + L-Asparagine [cytosol]
   Genes: (SMU_1177c and SMU_1178c and SMU_1179c) or (SMU_459 and SMU_460 and SMU_461) or (SMU_567 and SMU_568)

40. cys_ABC_trans
   H2O [cytosol] + ATP [cytosol] + L-Cysteine [extracellular space] => ADP [cytosol] + Phosphate [cytosol] + H+ [cytosol] + L-Cysteine [cytosol]
   Genes: (SMU_1177c and SMU_1178c and SMU_1179c) or (SMU_459 and SMU_460 and SMU_461) or (SMU_567 and SMU_568)

41. glu_ABC_trans
   H2O [cytosol] + ATP [cytosol] + L-Glutamate [extracellular space] => ADP [cytosol] + Phosphate [cytosol] + L-Glutamate [cytosol] + H+ [cytosol]
   Genes: SMU_1519 and SMU_1520 and SMU_1521 and SMU_1522

42. gln_ABC_trans
   H2O [cytosol] + ATP [cytosol] + L-Glutamine [extracellular space] => ADP [cytosol] + Phosphate [cytosol] + L-Glutamine [cytosol] + H+ [cytosol]
   Genes: (SMU_1519 and SMU_1520 and SMU_1521 and SMU_1522) or (SMU_1177c and SMU_1178c and SMU_1179c) or (SMU_459 and SMU_460 and SMU_461) or (SMU_567 and SMU_568)

43. gly_ABC_trans
   H2O [cytosol] + ATP [cytosol] + Glycine [extracellular space] => ADP [cytosol] + Phosphate [cytosol] + Glycine [cytosol] + H+ [cytosol]

44. his_ABC_trans
   H2O [cytosol] + ATP [cytosol] + L-Histidine [extracellular space] => ADP [cytosol] + Phosphate [cytosol] + H+ [cytosol] + L-Histidine [cytosol]
   Genes: (SMU_1665 and SMU_1666 and SMU_1667 and SMU_1668 and SMU_1669) or (SMU_1177c and SMU_1178c and SMU_1179c) or (SMU_459 and SMU_460 and SMU_461) or (SMU_567 and SMU_568)

45. ile_ABC_trans
   H2O [cytosol] + ATP [cytosol] + L-Isoleucine [extracellular space] => ADP [cytosol] + Phosphate [cytosol] + H+ [cytosol] + L-Isoleucine [cytosol]
   Genes: SMU_1665 and SMU_1666 and SMU_1667 and SMU_1668 and SMU_1669

46. leu_ABC_trans
   H2O [cytosol] + ATP [cytosol] + L-Leucine [extracellular space] => ADP [cytosol] + Phosphate [cytosol] + H+ [cytosol] + L-Leucine [cytosol]
   Genes: SMU_1665 and SMU_1666 and SMU_1667 and SMU_1668 and SMU_1669

47. lys_ABC_trans
   H2O [cytosol] + ATP [cytosol] + L-Lysine [extracellular space] => ADP [cytosol] + Phosphate [cytosol] + L-Lysine [cytosol] + H+ [cytosol]
   Genes: SMU_241c and SMU_242c

48. met_ABC_trans
   H2O [cytosol] + ATP [cytosol] + L-Methionine [extracellular space] => ADP [cytosol] + Phosphate [cytosol] + L-Methionine [cytosol] + H+ [cytosol]
   Genes: (SMU_1177c and SMU_1178c and SMU_1179c) or (SMU_459 and SMU_460 and SMU_461) or (SMU_567 and SMU_568)

49. phe_ABC_trans
   H2O [cytosol] + ATP [cytosol] + L-Phenylalanine [extracellular space] => ADP [cytosol] + Phosphate [cytosol] + L-Phenylalanine [cytosol] + H+ [cytosol]

50. pro_ABC_trans
   H2O [cytosol] + ATP [cytosol] + L-Proline [extracellular space] => ADP [cytosol] + Phosphate [cytosol] + H+ [cytosol] + L-Proline [cytosol]
   Genes: SMU_1062 and SMU_1063

51. ser_ABC_trans
   H2O [cytosol] + ATP [cytosol] + L-Serine [extracellular space] => ADP [cytosol] + Phosphate [cytosol] + L-Serine [cytosol] + H+ [cytosol]
   Genes: (SMU_1177c and SMU_1178c and SMU_1179c) or (SMU_459 and SMU_460 and SMU_461) or (SMU_567 and SMU_568)

52. thr_ABC_trans
   H2O [cytosol] + ATP [cytosol] + L-Threonine [extracellular space] => ADP [cytosol] + Phosphate [cytosol] + H+ [cytosol] + L-Threonine [cytosol]
   Genes: (SMU_1665 and SMU_1666 and SMU_1667 and SMU_1668 and SMU_1669) or (SMU_1177c and SMU_1178c and SMU_1179c) or (SMU_459 and SMU_460 and SMU_461) or (SMU_567 and SMU_568)

53. trp_ABC_trans
   H2O [cytosol] + ATP [cytosol] + L-Tryptophan [extracellular space] => ADP [cytosol] + Phosphate [cytosol] + L-Tryptophan [cytosol] + H+ [cytosol]
   Genes: (SMU_1177c and SMU_1178c and SMU_1179c) or (SMU_459 and SMU_460 and SMU_461) or (SMU_567 and SMU_568)

54. tyr_ABC_trans
   H2O [cytosol] + ATP [cytosol] + L-Tyrosine [extracellular space] => ADP [cytosol] + Phosphate [cytosol] + H+ [cytosol] + L-Tyrosine [cytosol]
   Genes: (SMU_1177c and SMU_1178c and SMU_1179c) or (SMU_459 and SMU_460 and SMU_461) or (SMU_567 and SMU_568)

55. val_ABC_trans
   H2O [cytosol] + ATP [cytosol] + L-Valine [extracellular space] => ADP [cytosol] + Phosphate [cytosol] + H+ [cytosol] + L-Valine [cytosol]
   Genes: SMU_1665 and SMU_1666 and SMU_1667 and SMU_1668 and SMU_1669

56. skm_symport_trans
   H+ [extracellular space] + Shikimate [extracellular space] => H+ [cytosol] + Shikimate [cytosol]

57. XTP_ABC_trans
   H2O [cytosol] + ATP [cytosol] + XTP [extracellular space] => ADP [cytosol] + Phosphate [cytosol] + H+ [cytosol] + XTP [cytosol]

58. dCMP_ABC_trans
   H2O [cytosol] + ATP [cytosol] + dCMP [extracellular space] => ADP [cytosol] + Phosphate [cytosol] + H+ [cytosol] + dCMP [cytosol]

59. ade_symport_trans
   H+ [extracellular space] + Adenine [extracellular space] => H+ [cytosol] + Adenine [cytosol]

60. gua_symport_trans
   H+ [extracellular space] + Guanine [extracellular space] => H+ [cytosol] + Guanine [cytosol]

61. ura_symport_trans
   H+ [extracellular space] + Uracil [extracellular space] => H+ [cytosol] + Uracil [cytosol]
   Genes: SMU_857 or SMU_408

62. csn_symport_trans
   H+ [extracellular space] + Cytosine [extracellular space] => H+ [cytosol] + Cytosine [cytosol]

63. thym_symport_trans
   H+ [extracellular space] + Thymine [extracellular space] => H+ [cytosol] + Thymine [cytosol]

64. adn_ABC_trans
   H2O [cytosol] + ATP [cytosol] + Adenosine [extracellular space] => ADP [cytosol] + Phosphate [cytosol] + H+ [cytosol] + Adenosine [cytosol]
   Genes: SMU_1118c and SMU_1119c and SMU_1120 and SMU_1121c

65. ins_ABC_trans
   H2O [cytosol] + ATP [cytosol] + Inosine [extracellular space] => ADP [cytosol] + Phosphate [cytosol] + H+ [cytosol] + Inosine [cytosol]
   Genes: SMU_1118c and SMU_1119c and SMU_1120 and SMU_1121c

66. uri_ABC_trans
   H2O [cytosol] + ATP [cytosol] + Uridine [extracellular space] => ADP [cytosol] + Phosphate [cytosol] + H+ [cytosol] + Uridine [cytosol]
   Genes: SMU_1118c and SMU_1119c and SMU_1120 and SMU_1121c

67. dgsn_ABC_trans
   H2O [cytosol] + ATP [cytosol] + Deoxyguanosine [extracellular space] => ADP [cytosol] + Phosphate [cytosol] + H+ [cytosol] + Deoxyguanosine [cytosol]
   Genes: SMU_1118c and SMU_1119c and SMU_1120 and SMU_1121c

68. gsn_ABC_trans
   H2O [cytosol] + ATP [cytosol] + Guanosine [extracellular space] => ADP [cytosol] + Phosphate [cytosol] + H+ [cytosol] + Guanosine [cytosol]
   Genes: SMU_1118c and SMU_1119c and SMU_1120 and SMU_1121c

69. cytd_ABC_trans
   H2O [cytosol] + ATP [cytosol] + Cytidine [extracellular space] => ADP [cytosol] + Phosphate [cytosol] + H+ [cytosol] + Cytidine [cytosol]
   Genes: SMU_1118c and SMU_1119c and SMU_1120 and SMU_1121c

70. duri_ABC_trans
   H2O [cytosol] + ATP [cytosol] + Deoxyuridine [extracellular space] => ADP [cytosol] + Phosphate [cytosol] + H+ [cytosol] + Deoxyuridine [cytosol]
   Genes: SMU_1118c and SMU_1119c and SMU_1120 and SMU_1121c

71. dadsn_ABC_trans
   H2O [cytosol] + ATP [cytosol] + Deoxyadenosine [extracellular space] => ADP [cytosol] + Phosphate [cytosol] + H+ [cytosol] + Deoxyadenosine [cytosol]
   Genes: SMU_1118c and SMU_1119c and SMU_1120 and SMU_1121c

72. dcyt_ABC_trans
   H2O [cytosol] + ATP [cytosol] + Deoxycytidine [extracellular space] => ADP [cytosol] + Phosphate [cytosol] + H+ [cytosol] + Deoxycytidine [cytosol]
   Genes: SMU_1118c and SMU_1119c and SMU_1120 and SMU_1121c

73. din_ABC_trans
   H2O [cytosol] + ATP [cytosol] + Deoxyinosine [extracellular space] => ADP [cytosol] + Phosphate [cytosol] + H+ [cytosol] + Deoxyinosine [cytosol]
   Genes: SMU_1118c and SMU_1119c and SMU_1120 and SMU_1121c

74. 4abz_symport_trans
   H+ [extracellular space] + 4-Aminobenzoate [extracellular space] => H+ [cytosol] + 4-Aminobenzoate [cytosol]

75. btn_ABC_trans
   H2O [cytosol] + ATP [cytosol] + BIOT [extracellular space] => ADP [cytosol] + Phosphate [cytosol] + H+ [cytosol] + BIOT [cytosol]
   Genes: SMU_1827 and ((SMU_1933c and SMU_1934c and 1935c) or (SMU_2148c and SMU_2149c and SMU_2150c))

76. fol_ABC_trans
   H2O [cytosol] + ATP [cytosol] + Folate [extracellular space] => ADP [cytosol] + Phosphate [cytosol] + H+ [cytosol] + Folate [cytosol]
   Genes: SMU_600c and ((SMU_1933c and SMU_1934c and 1935c) or (SMU_2148c and SMU_2149c and SMU_2150c))

77. ncam_trans
   Nicotinamide [extracellular space] => Nicotinamide [cytosol]
   Genes: SMU_946

78. nac_trans
   H+ [extracellular space] + Niacin [extracellular space] => H+ [cytosol] + Niacin [cytosol]
   Genes: SMU_332

79. NADP_ABC_trans
   NADP [extracellular space] <=> NADP [cytosol]

80. NAD_ABC_trans
   NAD [extracellular space] <=> NAD [cytosol]

81. pnto_symport_trans
   H+ [extracellular space] + Pantothenate [extracellular space] => H+ [cytosol] + Pantothenate [cytosol]

82. pydx_ABC_trans
   H2O [cytosol] + ATP [cytosol] + Pyridoxal [extracellular space] => ADP [cytosol] + Phosphate [cytosol] + H+ [cytosol] + Pyridoxal [cytosol]
   Genes: (SMU_1933c and SMU_1934c and 1935c) or (SMU_2148c and SMU_2149c and SMU_2150c)

83. pydam_ABC_trans
   H2O [cytosol] + ATP [cytosol] + Pyridoxamine [extracellular space] => ADP [cytosol] + Phosphate [cytosol] + H+ [cytosol] + Pyridoxamine [cytosol]
   Genes: (SMU_1933c and SMU_1934c and 1935c) or (SMU_2148c and SMU_2149c and SMU_2150c)

84. pydxn_ABC_trans
   H2O [cytosol] + ATP [cytosol] + Pyridoxine [extracellular space] => ADP [cytosol] + Phosphate [cytosol] + H+ [cytosol] + Pyridoxine [cytosol]
   Genes: (SMU_1933c and SMU_1934c and 1935c) or (SMU_2148c and SMU_2149c and SMU_2150c)

85. ribflv_ABC_trans
   H2O [cytosol] + ATP [cytosol] + Riboflavin [extracellular space] => ADP [cytosol] + Phosphate [cytosol] + H+ [cytosol] + Riboflavin [cytosol]
   Genes: SMU_1703c and ((SMU_1933c and SMU_1934c and 1935c) or (SMU_2148c and SMU_2149c and SMU_2150c))

86. thm_ABC_trans
   H2O [cytosol] + ATP [cytosol] + Thiamin [extracellular space] => ADP [cytosol] + Phosphate [cytosol] + H+ [cytosol] + Thiamin [cytosol]
   Genes: SMU_706c and ((SMU_1933c and SMU_1934c and 1935c) or (SMU_2148c and SMU_2149c and SMU_2150c))

87. Fe2_ABC_trans
   H2O [cytosol] + ATP [cytosol] + Fe2+ [extracellular space] => ADP [cytosol] + Phosphate [cytosol] + H+ [cytosol] + Fe2+ [cytosol]
   Genes: SMU_995 and SMU_996 and SMU_997 and SMU_998

88. Fe2_feoAB_trans
   H2O [cytosol] + GTP [cytosol] + Fe2+ [extracellular space] => Phosphate [cytosol] + GDP [cytosol] + H+ [cytosol] + Fe2+ [cytosol]
   Genes: SMU_569 and SMU_570

89. Mg2_trans
   Mg [extracellular space] <=> Mg [cytosol]
   Genes: SMU_1852

90. Mn2_ABC_trans
   H2O [cytosol] + ATP [cytosol] + Mn2+ [extracellular space] => ADP [cytosol] + Phosphate [cytosol] + Mn2+ [cytosol] + H+ [cytosol]
   Genes: SMU_182 and SMU_183 and SMU_184

91. Mn2_symport_trans
   Mn2+ [extracellular space] + H+ [extracellular space] => Mn2+ [cytosol] + H+ [cytosol]
   Genes: SMU_770c

92. pi_ABC_trans, EC 3.6.3.27
   H2O [cytosol] + ATP [cytosol] + Phosphate [extracellular space] => ADP [cytosol] + 2 Phosphate [cytosol] + H+ [cytosol]
   Genes: SMU_1134c and SMU_1135 and SMU_1136 and SMU_1137 and SMU_1138

93. NH4_trans
   Ammonium [extracellular space] => Ammonium [cytosol]
   Genes: SMU_1658

94. NO2_trans
   Nitrite [extracellular space] <=> Nitrite [cytosol]
   Genes: SMU_89c

95. form_trans
   Formate [extracellular space] <=> Formate [cytosol]
   Genes: SMU_89c

96. NO3_ABC_trans
   H2O [cytosol] + ATP [cytosol] + Nitrate [extracellular space] => ADP [cytosol] + Phosphate [cytosol] + H+ [cytosol] + Nitrate [cytosol]
   Genes: SMU_651c and SMU_652c and SMU_653c

97. SO4_ABC_trans
   H2O [cytosol] + ATP [cytosol] + Sulfate [extracellular space] => ADP [cytosol] + Phosphate [cytosol] + Sulfate [cytosol] + H+ [cytosol]

98. H2CO3_ABC_trans
   H2O [cytosol] + ATP [cytosol] + H2CO3 [extracellular space] => ADP [cytosol] + Phosphate [cytosol] + H+ [cytosol] + H2CO3 [cytosol]

99. H2O_trans
   H2O [extracellular space] <=> H2O [cytosol]

100. CO2_trans
   CO2 [extracellular space] <=> CO2 [cytosol]

101. O2_trans
   Oxygen [extracellular space] <=> Oxygen [cytosol]

102. O2s_trans
   Superoxide anion [extracellular space] <=> Superoxide anion [cytosol]

103. R12212, EC 4.1.1.3
   Oxaloacetate [cytosol] + H+ [cytosol] + 2 Sodium (Na+) [cytosol] => CO2 [cytosol] + Pyruvate [cytosol] + 2 Sodium (Na+) [extracellular space]
   Genes: SMU_1017 and SMU_1023

104. ala_symport_trans
   L-Alanine [extracellular space] + Sodium (Na+) [extracellular space] => L-Alanine [cytosol] + Sodium (Na+) [cytosol]
   Genes: SMU_1175

105. Na_trans
   Sodium (Na+) [cytosol] => Sodium (Na+) [extracellular space]
   Genes: SMU_1176 or SMU_71

106. gly_symport_trans
   Glycine [extracellular space] + Sodium (Na+) [extracellular space] => Glycine [cytosol] + Sodium (Na+) [cytosol]
   Genes: SMU_1175

107. agm_ptrc_antiport_trans
   Putrescine [cytosol] + Agmatine [extracellular space] <=> Putrescine [extracellular space] + Agmatine [cytosol]
   Genes: SMU_263

108. ptrc_ABC_trans
   H2O [cytosol] + ATP [cytosol] + Putrescine [extracellular space] => ADP [cytosol] + Phosphate [cytosol] + H+ [cytosol] + Putrescine [cytosol]
   Genes: SMU_973 and SMU_974 and SMU_975 and SMU_976

109. Zn2_ABC_trans
   H2O [cytosol] + ATP [cytosol] + Zinc [extracellular space] => ADP [cytosol] + Phosphate [cytosol] + Zinc [cytosol] + H+ [cytosol]
   Genes: (SMU_1302 and SMU_1993 and SMU_1994) or (SMU_182 and SMU_183 and SMU_184)

110. Zn2_efflux
   Zinc [cytosol] => Zinc [extracellular space]
   Genes: SMU_1176 or SMU_71

111. Zn2_trans
   Zinc [extracellular space] => Zinc [cytosol]
   Genes: SMU_2069

Genes: SMU_1017, SMU_1023, SMU_1491, SMU_1492, SMU_114, SMU_115, SMU_872, SMU_2038, SMU_270, SMU_271, SMU_272, SMU_2047, SMU_1596, SMU_1598, SMU_1600, SMU_311, SMU_312, SMU_313, SMU_1183, SMU_1185, SMU_100, SMU_101, SMU_102, SMU_103, SMU_1877, SMU_1878, SMU_1879, SMU_1841, SMU_980, SMU_1957, SMU_1958c, SMU_1960c, SMU_1961c, SMU_1568, SMU_1569, SMU_1570, SMU_1571, SMU_878, SMU_879, SMU_880, SMU_882, SMU_138, SMU_1013c, SMU_396, SMU_1286c, SMU_1216c, SMU_1217c, SMU_933, SMU_934, SMU_935, SMU_936, SMU_1175, SMU_1519, SMU_1520, SMU_1521, SMU_1522, SMU_1177c, SMU_1178c, SMU_1179c, SMU_459, SMU_460, SMU_461, SMU_567, SMU_568, SMU_1665, SMU_1666, SMU_1667, SMU_1668, SMU_1669, SMU_241c, SMU_242c, SMU_1062, SMU_1063, SMU_857, SMU_408, SMU_1118c, SMU_1119c, SMU_1120, SMU_1121c, SMU_1827, SMU_1933c, SMU_1934c, 1935c, SMU_2148c, SMU_2149c, SMU_2150c, SMU_600c, SMU_946, SMU_332, SMU_1703c, SMU_706c, SMU_263, SMU_973, SMU_974, SMU_975, SMU_976, SMU_995, SMU_996, SMU_997, SMU_998, SMU_569, SMU_570, SMU_1852, SMU_182, SMU_183, SMU_184, SMU_770c, SMU_1176, SMU_71, SMU_1302, SMU_1993, SMU_1994, SMU_2069, SMU_1134c, SMU_1135, SMU_1136, SMU_1137, SMU_1138, SMU_1658, SMU_89c, SMU_651c, SMU_652c, SMU_653c